Lactobacillus acidipiscis strain ACA-DC 1533 (Tjmoutinho/Lactobacillus): Sphingolipid metabolism
Organism: Ligilactobacillus acidipiscis
3 reactions and 2 genes.
The model file names no subsystems; reactions are grouped by the subsystem or pathway that their identifiers have in BiGG, VMH, KEGG or MetaCyc, so a group may be only a fragment of its pathway.

1. beta-D-Galactosyl-1,4-beta-D-glucosylceramide galactohydrolase (rxn11567_c), EC 3.2.1.23
   H2O + LacCer ⇌ Galactose + Glucocerebroside  (cytosol)
   Genes: 89059_._5_._peg_._11

2. beta-D-Galactosyl-1,4-beta-D-glucosylceramide galactohydrolase (rxn02409_c), EC 3.2.1.23
   H2O + LacCer ⇌ beta D-Galactose + Glucocerebroside  (cytosol)
   Genes: 89059_._5_._peg_._11

3. Sphingomyelin cholinephosphohydrolase (rxn01844_c), EC 3.1.4.12
   H2O + Sphingomyelin ⇌ H+ + Ceramide + Phosphocholine  (cytosol)
   Genes: 89059_._5_._peg_._33